blankName (saracardoso/Metabolic_Models): Vitamin A metabolism
Organism: Homo sapiens
6 reactions and 7 genes.

1. Lecithin Retinol Acyltransferase
   PC-LD pool + retinol => 2-lysolecithin pool + retinyl-ester  (cytosol)
   Genes: LRAT
   Evidence: PMID 14596594, 1503811, 15474300

2. Lecithin Retinol Acyltransferase (11-Cis), EC 1.14.14.1
   11-cis-retinol + PC-LD pool => 2-lysolecithin pool + retinyl-ester  (cytosol)
   Evidence: PMID 1503811 Closed in the default model.

3. Lecithin Retinol Acyltransferase (9-Cis), EC 5.4.99.7
   9-cis-retinol + PC-LD pool => 2-lysolecithin pool + Fatty Acid 9-Cis-Retinol  (cytosol)
   Evidence: PMID 1503811 Closed in the default model.

4. Retinol Dehydrogenase (9-Cis, NADPH), EC 1.1.1.105
   9-cis-retinol + NADP+ => 9-cis-retinal + H+ + NADPH  (cytosol)
   Genes: RDH11 or RDH8 or RDH12 or RDH13 or SDR16C5 or RDH14
   Evidence: PMID 12226107, 12372410, 12435598, 1503811, 15258582, 15322982 Closed in the default model.

5. RE1906C, EC 2.5.1.18
   9-cis-retinal + H+ + NADPH + O2 => 4-OH-retinal + H2O + NADP+  (cytosol)
   Evidence: PMID 9647871 Closed in the default model.

6. RE1905C, EC 2.5.1.18
   11-cis-retinal + H+ + NADPH + O2 => 4-OH-9-cis-retinal + H2O + NADP+  (cytosol)
   Evidence: PMID 9647871

Genes: LRAT, RDH11, RDH8, RDH12, RDH13, SDR16C5, RDH14